One subsystem of Lactobacillus aviarius strain UMNLAv10 (Tjmoutinho/Lactobacillus), a genome-scale metabolic model of Ligilactobacillus aviarius: 3 reactions.
The model file names no subsystems; reactions are grouped by the subsystem or pathway that their identifiers have in BiGG, VMH, KEGG or MetaCyc, so a group may be only a fragment of its pathway.

1. rxn03012, EC 3.5.99.-
   L-2-Amino-6-oxopimelate -> H2O + H+ + tetrahydrodipicolinate  (cytosol)

2. UDP-N-acetylmuramoyl-L-alanyl-D-glutamate:(L)-meso-2,6-diaminoheptanedioate gamma-ligase (ADP-forming), EC 6.3.2.13
   ATP + meso-2,6-Diaminopimelate + UDP-N-acetylmuramoyl-L-alanyl-D-glutamate -> ADP + Phosphate + H+ + UDP-N-acetylmuramoyl-L-alanyl-D-gamma-glutamyl-meso-2-6-diaminopimelate  (cytosol)

3. UDP-N-acetylmuramoyl-L-alanyl-D-glutamyl-meso-2,6-diaminoheptanedioate:D-alanyl-D-alanine ligase(ADP-forming), EC 6.3.2.10, 6.3.2.15
   ATP + Ala-Ala + UDP-N-acetylmuramoyl-L-alanyl-D-gamma-glutamyl-meso-2-6-diaminopimelate -> ADP + Phosphate + H+ + UDP-N-acetylmuramoyl-L-alanyl-D-glutamyl-6-carboxy-L-lysyl-D-alanyl- D-alanine  (cytosol)

Subsystem: Lysine biosynthesis